One subsystem of AGORA2 Bacillus cereus FRI 35, a genome-scale metabolic model of Bacillus cereus FRI 35, version 2.01: 29 reactions and 40 genes.

- chorismate + L-glutamine → 4-amino-4-deoxychorismate + L-glutamate in the cytosol. 4-amino-4-deoxychorismate synthase (EC 2.6.1.85), encoded by 1217984.3.1518_21.peg or 1217984.3.1519_22.peg. MetaNetX MNXR30623.
- 4-amino-4-deoxychorismate → 4-Aminobenzoate + H+ + Pyruvate in the cytosol. 4-aminobenzoate synthase (EC 4.1.3.38), encoded by 1217984.3.1517.peg. MetaNetX MNXR467.
- 2-Amino-4-hydroxy-6-hydroxymethyl-7,8-dihydropteridine + 4-Aminobenzoate → Dihydropteroate + H2O in the cytosol. dihydropteroate synthase (EC 2.5.1.15), encoded by (WP_041184479.1 or BCK_RS07980) or WP_000664609.1. MetaNetX MNXR1587.
- ATP + Dihydropteroate + L-glutamate → ADP + 7,8-Dihydrofolate + H+ + phosphate in the cytosol. dihydrofolate synthase (EC 6.3.2.12), encoded by 1217984.3.2607_11_19.peg. MetaNetX MNXR32670.
- 7,8-Dihydrofolate + NADP+ ⇌ Folate + NADPH in the cytosol. dihydrofolate reductase (EC 1.5.1.3), encoded by BCK_RS05015 or BCK_RS24240 or WP_014893782.1. MetaNetX MNXR2269.
- 7,8-Dihydrofolate + H+ + NADPH ⇌ NADP+ + 5,6,7,8-Tetrahydrofolate in the cytosol. Dihydrofolate Reductase (EC 1.5.1.3), encoded by 1217984.3.1516_16.peg or 1217984.3.4750_12.peg or 1217984.3.990_12.peg. Rhea 15012; KEGG R00939; MetaNetX MNXR97401.
- 5-formyltetrahydrofolate(2-) + L-glutamate ⇌ H+ + N-Formyl-L-glutamate + 5,6,7,8-Tetrahydrofolate in the cytosol. 5-Formyltetrahydrofolate:L-glutamate N-formiminotransferase, encoded by BCK_RS16585 or WP_000598791.1 or WP_000620928.1.
- ATP + L-glutamate + 5,6,7,8-Tetrahydrofolate → ADP + H+ + phosphate + Tetrahydrofolyl-[Glu](2) in the cytosol. TetrahydrofolateL-glutamate gamma-ligase (ADP-forming) (EC 6.3.2.17), encoded by 1217984.3.2607_11_19.peg. MetaNetX MNXR82872.
- ATP + Formate + 5,6,7,8-Tetrahydrofolate → 10-Formyltetrahydrofolate + ADP + phosphate in the cytosol. Formate-Tetrahydrofolate Ligase (EC 6.3.2.17), encoded by BCK_RS24680 or WP_014893798.1. MetaNetX MNXR2319.
- 10-Formyltetrahydrofolate + ATP + 4 L-glutamate → 10-formyltetrahydrofolate-[Glu](5) + ADP + 3 H2O + H+ + phosphate in the cytosol. Folylpolyglutamate Synthetase (10Fthf) (EC 6.3.2.17), encoded by BCK_RS13545 and BCK_RS13545. MetaNetX MNXR81305.
- H2O + 5,10-Methenyltetrahydrofolate ⇌ 10-Formyltetrahydrofolate + H+ in the cytosol. Methenyltetrahydrofolate Cyclohydrolase (EC 3.5.4.9), encoded by (BCK_RS24680 or WP_014893798.1) or (BCK_RS14930 and BCK_RS14930). Rhea 23703; KEGG R01655; MetaNetX MNXR101748.
- 5-Formiminotetrahydrofolate + L-glutamate ⇌ N-Formimidoyl-L-glutamate + H+ + 5,6,7,8-Tetrahydrofolate in the cytosol. Glutamate formiminotransferase (EC 2.1.2.5) @ Glutamate formyltransferase, encoded by BCK_RS16585 or WP_000620928.1 or WP_000598791.1. MetaNetX MNXR32839.
- Glycine + NAD+ + 5,6,7,8-Tetrahydrofolate → CO2 + 5,10-Methylenetetrahydrofolate + NADH + Ammonium in the cytosol. Glycine Cleavage System (EC 2.1.2.10), encoded by BCK_RS06625 or WP_000088580.1. MetaNetX MNXR83036.
- 5-Methyltetrahydrofolate + NADP+ ⇌ 2 H+ + 5,10-Methylenetetrahydrofolate + NADPH in the cytosol. methylenetetrahydrofolate reductase NADPH2 (EC 1.5.1.20), encoded by BCK_RS14540. MetaNetX MNXR3645.
- 5,10-Methylenetetrahydrofolate + NADP+ ⇌ 5,10-Methenyltetrahydrofolate + NADPH in the cytosol. Methylenetetrahydrofolate Dehydrogenase (NADP) (EC 1.5.1.5), encoded by BCK_RS14930 and BCK_RS14930. Rhea 22815; KEGG R01220; MetaNetX MNXR101749.
- 5-formyltetrahydrofolate(2-) + H+ ⇌ H2O + 5,10-Methenyltetrahydrofolate in the cytosol. aminomethyltransferase, encoded by WP_000088580.1 or BCK_RS06625. MetaNetX MNXR2272.
- N2-Formyl-N1-(5-phospho-D-ribosyl)glycinamide + 2 H+ + 5,6,7,8-Tetrahydrofolate ⇌ N1-(5-Phospho-D-ribosyl)glycinamide + H2O + 5,10-Methenyltetrahydrofolate in the cytosol. rxn03005, encoded by BCK_RS06625 or WP_000088580.1.
- 2-Amino-4-hydroxy-6-hydroxymethyl-7,8-dihydropteridine diphosphate + 4-Aminobenzoate → Dihydropteroate + Diphosphate in the cytosol. dihydropteroate synthase (EC 2.5.1.15), encoded by 1217984.3.1516_16.peg. MetaNetX MNXR69004.
- 7,8-dihydroneopterin 3-triphosphate(4-) + 3 H2O → Dihydroneopterin + 2 H+ + 3 phosphate in the cytosol. alkaline phosphatase (Dihydroneopterin) (EC 3.1.3.1), encoded by WP_000067230.1 or WP_000418902.1 or WP_000434855.1 or WP_000750578.1 or BCK_RS20520 or WP_000714924.1 or WP_000437067.1 or WP_000418898.1 or BCK_RS14090 or WP_000454756.1. MetaNetX MNXR603.
- Dihydroneopterin → 2-Amino-4-hydroxy-6-hydroxymethyl-7,8-dihydropteridine + glycolaldehyde in the cytosol. dihydroneopterin aldolase (EC 4.1.2.25), encoded by 1217984.3.1515_7.peg. MetaNetX MNXR1567.
- 2-Amino-4-hydroxy-6-hydroxymethyl-7,8-dihydropteridine + ATP → 2-Amino-4-hydroxy-6-hydroxymethyl-7,8-dihydropteridine diphosphate + AMP + H+ in the cytosol. 2-amino-4-hydroxy-6-hydroxymethyldihydropteridine diphosphokinase (EC 2.7.6.3), encoded by 1217984.3.1514.peg. MetaNetX MNXR55638.
- meso-2,6-Diaminoheptanedioate + H2O + NADP+ ⇌ H+ + L-2-Amino-6-oxopimelate + NADPH + Ammonium in the cytosol. Meso-diaminopimelate D-dehydrogenase (EC 1.4.1.16), encoded by 1217984.3.255.peg. MetaNetX MNXR93769.
- 7,8-dihydroneopterin 3-triphosphate(4-) + H2O → Dihydroneopterin monophosphate + H+ + Diphosphate in the cytosol. Dihydroneopterin triphosphate pyrophosphatase (EC 3.6.1.-), no gene assigned. MetaNetX MNXR1717.
- Dihydroneopterin monophosphate + H2O → Dihydroneopterin + phosphate in the cytosol. Dihydroneopterin monophosphate dephosphorylase (EC 3.6.1.-), no gene assigned. MetaNetX MNXR1716.
- 5-formyltetrahydrofolate(2-) + ATP → ADP + 5,10-Methenyltetrahydrofolate + phosphate in the cytosol. 5-Formethyltetrahydrofolate Cyclo-Ligase (EC 6.3.3.2), encoded by WP_001206422.1 or BCK_RS14490 or WP_014893521.1. Rhea 10491; KEGG R02301; MetaNetX MNXR99668.
- GTP + H2O → Formamidopyrimidine nucleoside triphosphate in the cytosol. GTP 7, 8-8, 9-Dihydrolase (EC 3.5.4.16), encoded by BCK_RS00805. MetaNetX MNXR2834.
- Formamidopyrimidine nucleoside triphosphate + H2O → 2,5-Diaminopyrimidine nucleoside triphosphate + Formate + H+ in the cytosol. Formamidopyrimidine Nucleoside Triphosphate 7, 8-8, 9-Dihydrolase (EC 3.5.4.16), encoded by BCK_RS00805. MetaNetX MNXR85297.
- 2,5-Diaminopyrimidine nucleoside triphosphate → 2,5-Diamino-6-(5-triphosphoryl-3,4-trihydroxy-2-oxopentyl)- amino-4-oxopyrimidine in the cytosol. GTP 7, 8-8, 9-Dihydrolase (EC 3.5.4.16), encoded by BCK_RS00805. MetaNetX MNXR74388.
- 7,8-dihydroneopterin 3-triphosphate(4-) + H2O → 2,5-Diamino-6-(5-triphosphoryl-3,4-trihydroxy-2-oxopentyl)- amino-4-oxopyrimidine in the cytosol. 2-Amino-4-Hydroxy-6- (Erythro-1, 2, 3-Trihydroxypropyl) Dihydropteridine Triphosphate 7, 8-8, 9-Dihydrolase (EC 3.5.4.16), encoded by BCK_RS00805. MetaNetX MNXR74304.

Subsystem: Folate metabolism